Reactions with no subsystem in Saccharomyces cerevisiae S288C (part 80 of 132)
Subsystem of modelSCE_Amylase (edkerk/pcSecYeastSpecies), a genome-scale metabolic model of Saccharomyces cerevisiae S288C. It holds 21266 reactions and 874 genes.

15886. YJR130C Misfolding (YJR130C_degradation_misfolding_c)
   YJR130C_misfolding -> YJR130C_subunit  (cytoplasm)

15887. r_YJR130C_subunit_degradation
   830 H2O + 830 ATP + YJR130C_subunit -> 830 H+ + 830 phosphate + 50 L-glutamate + 15 L-methionine + 30 L-alanine + 15 L-glutamine + 830 ADP + 35 L-aspartate + 38 L-glycine + 28 L-arginine + 37 L-asparagine + 51 L-serine + 14 L-cysteine + 11 L-histidine + 39 L-isoleucine + 23 L-proline + 39 L-threonine + 4 L-tryptophan + 24 L-tyrosine + 62 L-leucine + 47 L-lysine + 37 L-phenylalanine + 41 L-valine  (cytoplasm)

15888. YJR131W signal peptide recognition (YJR131W_co_translation_TC_sec_SRPC_complex)
   YJR131W_peptide -> YJR131W_translocate_1  (cytoplasm)

15889. YJR131W signal peptide recognition (YJR131W_co_translation_TC_sec_SRC_complex)
   YJR131W_translocate_1 -> YJR131W_translocate_2  (cytoplasm)

15890. Biding of YJR131W-SRPC-SRC to the translocator SEC61C SRCPC and SRC dissociation (YJR131W_co_translation_TC_sec_SEC61C_complex)
   2 H2O + 2 GTP + YJR131W_translocate_2 -> H+ + 2 phosphate + 2 GDP + YJR131W_translocate_3  (cytoplasm)

15891. Biding of YJR131W-SRPC-SRC to the translocator SEC61C alternative SRCPC and SRC dissociation (YJR131W_co_translation_TC_sec_SSH1C_complex)
   2 H2O + 2 GTP + YJR131W_translocate_2 -> H+ + 2 phosphate + 2 GDP + YJR131W_translocate_3  (cytoplasm)

15892. YJR133W folding into c (YJR133W_folding_c)
   YJR133W_peptide -> YJR133W_folding  (cytoplasm)

15893. YJR133W Misfolding (YJR133W_misfold_c)
   YJR133W_folding -> YJR133W_misfolding  (cytoplasm)

15894. YJR133W Misfolding (YJR133W_degradation_misfolding_c)
   YJR133W_misfolding -> YJR133W_subunit  (cytoplasm)

15895. r_YJR133W_subunit_degradation
   271 H2O + 271 ATP + YJR133W_subunit -> 271 H+ + 271 phosphate + 16 L-glutamate + 8 L-methionine + 15 L-alanine + 9 L-glutamine + 271 ADP + 14 L-aspartate + 13 L-glycine + 10 L-arginine + 10 L-asparagine + 10 L-serine + 2 L-cysteine + 7 L-histidine + 22 L-isoleucine + 7 L-proline + 10 L-threonine + 3 L-tryptophan + 6 L-tyrosine + 18 L-leucine + 15 L-lysine + 4 L-phenylalanine + 11 L-valine  (cytoplasm)

15896. YJR137C folding into c (YJR137C_folding_c)
   YJR137C_peptide -> YJR137C_folding  (cytoplasm)

15897. YJR137C Misfolding (YJR137C_misfold_c)
   YJR137C_folding -> YJR137C_misfolding  (cytoplasm)

15898. YJR137C Misfolding (YJR137C_degradation_misfolding_c)
   YJR137C_misfolding -> YJR137C_subunit  (cytoplasm)

15899. r_YJR137C_subunit_degradation
   1874 H2O + 1874 ATP + YJR137C_subunit -> 1874 H+ + 1874 phosphate + 97 L-glutamate + 17 L-methionine + 88 L-alanine + 56 L-glutamine + 1874 ADP + 97 L-aspartate + 89 L-glycine + 52 L-arginine + 82 L-asparagine + 118 L-serine + 7 L-cysteine + 28 L-histidine + 81 L-isoleucine + 66 L-proline + 87 L-threonine + 15 L-tryptophan + 51 L-tyrosine + 162 L-leucine + 102 L-lysine + 63 L-phenylalanine + 85 L-valine  (cytoplasm)

15900. YJR143C_Post_translation_PSTA_sec_RAC_complex
   YJR143C_peptide -> YJR143C_translocate_1  (cytoplasm)

15901. YJR143C_Post_translation_PSTA_sec_Ssa1_Ydj1_Snl1_complex
   H2O + ATP + YJR143C_translocate_1 -> H+ + phosphate + ADP + YJR143C_translocate_2  (cytoplasm)

15902. YJR143C_Post_translation_PSTA_sec_SEC61SEC63C_complex
   YJR143C_translocate_2 -> YJR143C_translocate_3  (cytoplasm)

15903. YJR143C_ERNG_NG_OSTC_complex ER N-glycosylation (YJR143C_ERNG_NG_sec_OSTC_complex)
   Glucose(3)Mannose(9)GlucoseNAc(2)-PP-dolichol + YJR143C -> dolichyl phosphate + YJR143C_G3M9  (endoplasmic reticulum)

15904. YJR143C_ERNG_FLI_NG_Cwh41p_complex ER Glycan trimming I (YJR143C_ERNG_FLI_NG_sec_Cwh41p_complex)
   H2O + YJR143C_G3M9 -> D-glucose + YJR143C_G2M9  (endoplasmic reticulum)

15905. YJR143C_ERNG_FLII_NG_Rot2p_complex ER Glycan trimming II (YJR143C_ERNG_FLII_NG_sec_Rot2p_complex)
   H2O + YJR143C_G2M9 -> D-glucose + YJR143C_G1M9  (endoplasmic reticulum)

15906. YJR143C_ERNG_FLIII_NG_Rot2p_complex ER Glycan trimming III (YJR143C_ERNG_FLIII_NG_sec_Rot2p_complex)
   H2O + YJR143C_G1M9 -> D-glucose + YJR143C_M9  (endoplasmic reticulum)

15907. YJR143C_ERNG_FLIV_NG_Mns1p_complex ER demanosylation I (YJR143C_ERNG_FLIV_NG_sec_Mns1p_complex)
   H2O + YJR143C_M9 -> D-mannose + YJR143C_M8  (endoplasmic reticulum)

15908. YJR143C_M8_COPII_TransM_ERGL1B_sec_Sec12p_Sar1p_Sec23p_Sec24p_Bet1p_Bos1p_complex Pre budding complex forming for soluble proteins (YJR143C_COPII_TransM_ERGL1B_sec_Sec12p_Sar1p_Sec23p_Sec24p_Bet1p_Bos1p_complex)
   H2O + GTP + YJR143C_M8 -> H+ + phosphate + GDP + YJR143C_M8_COP_coated  (endoplasmic reticulum)

15909. YJR143C M9 ERAD misfold sec Kar2p complex (YJR143C_misfold_ERAD_sec_Kar2p_complex)
   19 H2O + 19 ATP + YJR143C_M9 -> 19 H+ + 19 phosphate + 19 ADP + YJR143C_M9_misf  (endoplasmic reticulum)

15910. YJR143C M9 ERAD2B (YJR143C_ERAD2B)
   YJR143C_M9_misf -> YJR143C_M9_misf_G1  (endoplasmic reticulum)

15911. YJR143C_M9_ER demanosylation_s_ERAD3A_sec_Mns1p_complex (YJR143C_ERAD3A_sec_Mns1p_complex)
   H2O + YJR143C_M9_misf_G1 -> D-mannose + YJR143C_M9_misf_G2  (endoplasmic reticulum)

15912. YJR143C_M9_ERNG_FL_NG_Htm1p_Pdi1P complex ER demanosylation (YJR143C_ERAD4A_sec_Mnl1p_Pdi1p_complex)
   H2O + YJR143C_M9_misf_G2 -> D-mannose + YJR143C_M9_misf_G3  (endoplasmic reticulum)

15913. YJR143C M9 GPImisfoldII (YJR143C_ERAD5B)
   YJR143C_M9_misf_G3 -> YJR143C_M9_misf_G4  (endoplasmic reticulum)

15914. YJR143C M9 sec Cue1p Ubc6p Ubc7p Hrd1p Hrd3p Der1p complex (YJR143C_ERADM_sec_Cue1p_Ubc6p_Ubc7p_Hrd1p_Hrd3p_Der1p_complex)
   YJR143C_M9_misf_G4 -> YJR143C_M9_misf_G5  (endoplasmic reticulum)

15915. YJR143C M9 ERADM2 sec Cue1p Ubc6p Ubc7p Doa10p complex (YJR143C_ERADM2_sec_Cue1p_Ubc6p_Ubc7p_Doa10p_complex)
   YJR143C_M9_misf_G4 -> YJR143C_M9_misf_G5  (endoplasmic reticulum)

15916. YJR143C M9 cycle accumulation (YJR143C_cycle_accumulation)
   YJR143C_M9_misf -> YJR143C_M9_misf2  (endoplasmic reticulum)

15917. YJR143C M9 cycle accumulation sec acc kar2p complex (YJR143C_cycle_accumulation_sec_acc_Kar2p_complex)
   190 H2O + 190 ATP + YJR143C_M9_misf2 -> 190 H+ + 190 phosphate + 190 ADP + YJR143C_M9_misfolding_acc  (endoplasmic reticulum)

15918. YJR148W folding into c (YJR148W_folding_c)
   YJR148W_peptide -> YJR148W_folding  (cytoplasm)

15919. YJR148W Misfolding (YJR148W_misfold_c)
   YJR148W_folding -> YJR148W_misfolding  (cytoplasm)

15920. YJR148W Misfolding (YJR148W_degradation_misfolding_c)
   YJR148W_misfolding -> YJR148W_subunit  (cytoplasm)

15921. r_YJR148W_subunit_degradation
   488 H2O + 488 ATP + YJR148W_subunit -> 488 H+ + 488 phosphate + 27 L-glutamate + 9 L-methionine + 27 L-alanine + 13 L-glutamine + 488 ADP + 14 L-aspartate + 33 L-glycine + 14 L-arginine + 17 L-asparagine + 18 L-serine + 6 L-cysteine + 4 L-histidine + 22 L-isoleucine + 24 L-proline + 32 L-threonine + 8 L-tryptophan + 13 L-tyrosine + 35 L-leucine + 27 L-lysine + 14 L-phenylalanine + 20 L-valine  (cytoplasm)

15922. YJR149W folding into c (YJR149W_folding_c)
   YJR149W_peptide -> YJR149W_folding  (cytoplasm)

15923. YJR149W Misfolding (YJR149W_misfold_c)
   YJR149W_folding -> YJR149W_misfolding  (cytoplasm)

15924. YJR149W Misfolding (YJR149W_degradation_misfolding_c)
   YJR149W_misfolding -> YJR149W_subunit  (cytoplasm)

15925. r_YJR149W_subunit_degradation
   525 H2O + 525 ATP + YJR149W_subunit -> 525 H+ + 525 phosphate + 21 L-glutamate + 15 L-methionine + 30 L-alanine + 20 L-glutamine + 525 ADP + 23 L-aspartate + 26 L-glycine + 16 L-arginine + 23 L-asparagine + 28 L-serine + 5 L-cysteine + 6 L-histidine + 31 L-isoleucine + 15 L-proline + 20 L-threonine + L-tryptophan + 11 L-tyrosine + 32 L-leucine + 31 L-lysine + 26 L-phenylalanine + 25 L-valine  (cytoplasm)

15926. YJR152W_Post_translation_PSTA_sec_RAC_complex
   YJR152W_peptide -> YJR152W_translocate_1  (cytoplasm)

15927. YJR152W_Post_translation_PSTA_sec_Ssa1_Ydj1_Snl1_complex
   H2O + ATP + YJR152W_translocate_1 -> H+ + phosphate + ADP + YJR152W_translocate_2  (cytoplasm)

15928. YJR152W_Post_translation_PSTA_sec_SEC61SEC63C_complex
   YJR152W_translocate_2 -> YJR152W_translocate_3  (cytoplasm)

15929. YJR153W signal peptide recognition (YJR153W_co_translation_TC_sec_SRPC_complex)
   YJR153W_peptide -> YJR153W_translocate_1  (cytoplasm)

15930. YJR153W signal peptide recognition (YJR153W_co_translation_TC_sec_SRC_complex)
   YJR153W_translocate_1 -> YJR153W_translocate_2  (cytoplasm)

15931. Biding of YJR153W-SRPC-SRC to the translocator SEC61C SRCPC and SRC dissociation (YJR153W_co_translation_TC_sec_SEC61C_complex)
   2 H2O + 2 GTP + YJR153W_translocate_2 -> H+ + 2 phosphate + 2 GDP + YJR153W_translocate_3  (cytoplasm)

15932. Biding of YJR153W-SRPC-SRC to the translocator SEC61C alternative SRCPC and SRC dissociation (YJR153W_co_translation_TC_sec_SSH1C_complex)
   2 H2O + 2 GTP + YJR153W_translocate_2 -> H+ + 2 phosphate + 2 GDP + YJR153W_translocate_3  (cytoplasm)

15933. YJR153W_ERNG_NG_OSTC_complex ER N-glycosylation (YJR153W_ERNG_NG_sec_OSTC_complex)
   2 Glucose(3)Mannose(9)GlucoseNAc(2)-PP-dolichol + YJR153W -> 2 dolichyl phosphate + YJR153W_G3M9  (endoplasmic reticulum)

15934. YJR153W_ERNG_FLI_NG_Cwh41p_complex ER Glycan trimming I (YJR153W_ERNG_FLI_NG_sec_Cwh41p_complex)
   2 H2O + YJR153W_G3M9 -> 2 D-glucose + YJR153W_G2M9  (endoplasmic reticulum)

15935. YJR153W_ERNG_FLII_NG_Rot2p_complex ER Glycan trimming II (YJR153W_ERNG_FLII_NG_sec_Rot2p_complex)
   2 H2O + YJR153W_G2M9 -> 2 D-glucose + YJR153W_G1M9  (endoplasmic reticulum)

15936. YJR153W_ERNG_FLIII_NG_Rot2p_complex ER Glycan trimming III (YJR153W_ERNG_FLIII_NG_sec_Rot2p_complex)
   2 H2O + YJR153W_G1M9 -> 2 D-glucose + YJR153W_M9  (endoplasmic reticulum)

15937. YJR153W_ERNG_FLIV_NG_Mns1p_complex ER demanosylation I (YJR153W_ERNG_FLIV_NG_sec_Mns1p_complex)
   2 H2O + YJR153W_M9 -> 2 D-mannose + YJR153W_M8  (endoplasmic reticulum)

15938. YJR153W_M8_s_COPII_normal_ERGL1A_sec_Sec12p_Sar1p_Sec23p_Sec24p_Erv29p_Bet1p_Bos1p_complex Pre budding complex forming for soluble proteins (YJR153W_COPII_normal_ERGL1A_sec_Sec12p_Sar1p_Sec23p_Sec24p_Erv29p_Bet1p_Bos1p_complex)
   H2O + GTP + YJR153W_M8 -> H+ + phosphate + GDP + YJR153W_M8_COP_coated  (endoplasmic reticulum)

15939. YJR153W M9 ERAD misfold sec Kar2p complex (YJR153W_misfold_ERAD_sec_Kar2p_complex)
   9 H2O + 9 ATP + YJR153W_M9 -> 9 H+ + 9 phosphate + 9 ADP + YJR153W_M9_misf  (endoplasmic reticulum)

15940. YJR153W M9 ERAD2B (YJR153W_ERAD2B)
   YJR153W_M9_misf -> YJR153W_M9_misf_G1  (endoplasmic reticulum)

15941. YJR153W_M9_ER demanosylation_s_ERAD3A_sec_Mns1p_complex (YJR153W_ERAD3A_sec_Mns1p_complex)
   2 H2O + YJR153W_M9_misf_G1 -> 2 D-mannose + YJR153W_M9_misf_G2  (endoplasmic reticulum)

15942. YJR153W_M9_ERNG_FL_NG_Htm1p_Pdi1P complex ER demanosylation (YJR153W_ERAD4A_sec_Mnl1p_Pdi1p_complex)
   2 H2O + YJR153W_M9_misf_G2 -> 2 D-mannose + YJR153W_M9_misf_G3  (endoplasmic reticulum)

15943. YJR153W M9 GPImisfoldII (YJR153W_ERAD5B)
   YJR153W_M9_misf_G3 -> YJR153W_M9_misf_G4  (endoplasmic reticulum)

15944. YJR153W_M9_Survaliancecplx formation of misfoled protein_Yos9p_Hrd3p_Hrd1p_Usa1p_Der1p (YJR153W_ERADL_sec_Cue1p_Ubc6p_Ubc7p_Yos9p_Hrd1p_Hrd3p_Der1p_Usa1p_complex)
   YJR153W_M9_misf_G4 -> YJR153W_M9_misf_G5  (endoplasmic reticulum)

15945. YJR153W M9 cycle accumulation (YJR153W_cycle_accumulation)
   YJR153W_M9_misf -> YJR153W_M9_misf2  (endoplasmic reticulum)

15946. YJR153W M9 cycle accumulation sec acc kar2p complex (YJR153W_cycle_accumulation_sec_acc_Kar2p_complex)
   90 H2O + 90 ATP + YJR153W_M9_misf2 -> 90 H+ + 90 phosphate + 90 ADP + YJR153W_M9_misfolding_acc  (endoplasmic reticulum)

15947. YJR155W folding into c (YJR155W_folding_c)
   YJR155W_peptide -> YJR155W_folding  (cytoplasm)

15948. YJR155W Misfolding (YJR155W_misfold_c)
   YJR155W_folding -> YJR155W_misfolding  (cytoplasm)

15949. YJR155W Misfolding (YJR155W_degradation_misfolding_c)
   YJR155W_misfolding -> YJR155W_subunit  (cytoplasm)

15950. r_YJR155W_subunit_degradation
   374 H2O + 374 ATP + YJR155W_subunit -> 374 H+ + 374 phosphate + 18 L-glutamate + 9 L-methionine + 20 L-alanine + 9 L-glutamine + 374 ADP + 17 L-aspartate + 20 L-glycine + 13 L-arginine + 7 L-asparagine + 22 L-serine + L-cysteine + 9 L-histidine + 19 L-isoleucine + 10 L-proline + 16 L-threonine + 6 L-tryptophan + 10 L-tyrosine + 20 L-leucine + 26 L-lysine + 14 L-phenylalanine + 23 L-valine  (cytoplasm)

15951. YJR158W_Post_translation_PSTA_sec_RAC_complex
   YJR158W_peptide -> YJR158W_translocate_1  (cytoplasm)

15952. YJR158W_Post_translation_PSTA_sec_Ssa1_Ydj1_Snl1_complex
   H2O + ATP + YJR158W_translocate_1 -> H+ + phosphate + ADP + YJR158W_translocate_2  (cytoplasm)

15953. YJR158W_Post_translation_PSTA_sec_SEC61SEC63C_complex
   YJR158W_translocate_2 -> YJR158W_translocate_3  (cytoplasm)

15954. YJR159W folding into c (YJR159W_folding_c)
   YJR159W_peptide -> YJR159W_folding  (cytoplasm)

15955. YJR159W Misfolding (YJR159W_misfold_c)
   YJR159W_folding -> YJR159W_misfolding  (cytoplasm)

15956. YJR159W Misfolding (YJR159W_degradation_misfolding_c)
   YJR159W_misfolding -> YJR159W_subunit  (cytoplasm)

15957. r_YJR159W_subunit_degradation
   464 H2O + 464 ATP + YJR159W_subunit -> 464 H+ + 464 phosphate + 18 L-glutamate + 7 L-methionine + 32 L-alanine + 8 L-glutamine + 464 ADP + 22 L-aspartate + 39 L-glycine + 11 L-arginine + 13 L-asparagine + 18 L-serine + 6 L-cysteine + 8 L-histidine + 19 L-isoleucine + 17 L-proline + 19 L-threonine + 14 L-tyrosine + 20 L-leucine + 27 L-lysine + 17 L-phenylalanine + 43 L-valine  (cytoplasm)

15958. YJR160C_Post_translation_PSTA_sec_RAC_complex
   YJR160C_peptide -> YJR160C_translocate_1  (cytoplasm)

15959. YJR160C_Post_translation_PSTA_sec_Ssa1_Ydj1_Snl1_complex
   H2O + ATP + YJR160C_translocate_1 -> H+ + phosphate + ADP + YJR160C_translocate_2  (cytoplasm)

15960. YJR160C_Post_translation_PSTA_sec_SEC61SEC63C_complex
   YJR160C_translocate_2 -> YJR160C_translocate_3  (cytoplasm)

15961. YKL001C folding into c (YKL001C_folding_c)
   YKL001C_peptide -> YKL001C_folding  (cytoplasm)

15962. YKL001C Misfolding (YKL001C_misfold_c)
   YKL001C_folding -> YKL001C_misfolding  (cytoplasm)

15963. YKL001C Misfolding (YKL001C_degradation_misfolding_c)
   YKL001C_misfolding -> YKL001C_subunit  (cytoplasm)

15964. r_YKL001C_subunit_degradation
   262 H2O + 262 ATP + YKL001C_subunit -> 262 H+ + 262 phosphate + 18 L-glutamate + 2 L-methionine + 16 L-alanine + 5 L-glutamine + 262 ADP + 12 L-aspartate + 10 L-glycine + 15 L-arginine + 7 L-asparagine + 13 L-serine + 4 L-cysteine + 4 L-histidine + 18 L-isoleucine + 7 L-proline + 11 L-threonine + 2 L-tryptophan + 7 L-tyrosine + 21 L-leucine + 17 L-lysine + 7 L-phenylalanine + 7 L-valine  (cytoplasm)

15965. YKL004W_Post_translation_PSTA_sec_RAC_complex
   YKL004W_peptide -> YKL004W_translocate_1  (cytoplasm)

15966. YKL004W_Post_translation_PSTA_sec_Ssa1_Ydj1_Snl1_complex
   H2O + ATP + YKL004W_translocate_1 -> H+ + phosphate + ADP + YKL004W_translocate_2  (cytoplasm)

15967. YKL004W_Post_translation_PSTA_sec_SEC61SEC63C_complex
   YKL004W_translocate_2 -> YKL004W_translocate_3  (cytoplasm)

15968. YKL004W_ERNG_NG_OSTC_complex ER N-glycosylation (YKL004W_ERNG_NG_sec_OSTC_complex)
   Glucose(3)Mannose(9)GlucoseNAc(2)-PP-dolichol + YKL004W -> dolichyl phosphate + YKL004W_G3M9  (endoplasmic reticulum)

15969. YKL004W_ERNG_FLI_NG_Cwh41p_complex ER Glycan trimming I (YKL004W_ERNG_FLI_NG_sec_Cwh41p_complex)
   H2O + YKL004W_G3M9 -> D-glucose + YKL004W_G2M9  (endoplasmic reticulum)

15970. YKL004W_ERNG_FLII_NG_Rot2p_complex ER Glycan trimming II (YKL004W_ERNG_FLII_NG_sec_Rot2p_complex)
   H2O + YKL004W_G2M9 -> D-glucose + YKL004W_G1M9  (endoplasmic reticulum)

15971. YKL004W_ERNG_FLIII_NG_Rot2p_complex ER Glycan trimming III (YKL004W_ERNG_FLIII_NG_sec_Rot2p_complex)
   H2O + YKL004W_G1M9 -> D-glucose + YKL004W_M9  (endoplasmic reticulum)

15972. YKL004W_ERNG_FLIV_NG_Mns1p_complex ER demanosylation I (YKL004W_ERNG_FLIV_NG_sec_Mns1p_complex)
   H2O + YKL004W_M9 -> D-mannose + YKL004W_M8  (endoplasmic reticulum)

15973. YKL004W_M8_COPII_TransM_ERGL1B_sec_Sec12p_Sar1p_Sec23p_Sec24p_Bet1p_Bos1p_complex Pre budding complex forming for soluble proteins (YKL004W_COPII_TransM_ERGL1B_sec_Sec12p_Sar1p_Sec23p_Sec24p_Bet1p_Bos1p_complex)
   H2O + GTP + YKL004W_M8 -> H+ + phosphate + GDP + YKL004W_M8_COP_coated  (endoplasmic reticulum)

15974. YKL004W M9 ERAD misfold sec Kar2p complex (YKL004W_misfold_ERAD_sec_Kar2p_complex)
   10 H2O + 10 ATP + YKL004W_M9 -> 10 H+ + 10 phosphate + 10 ADP + YKL004W_M9_misf  (endoplasmic reticulum)

15975. YKL004W M9 ERAD2B (YKL004W_ERAD2B)
   YKL004W_M9_misf -> YKL004W_M9_misf_G1  (endoplasmic reticulum)

15976. YKL004W_M9_ER demanosylation_s_ERAD3A_sec_Mns1p_complex (YKL004W_ERAD3A_sec_Mns1p_complex)
   H2O + YKL004W_M9_misf_G1 -> D-mannose + YKL004W_M9_misf_G2  (endoplasmic reticulum)

15977. YKL004W_M9_ERNG_FL_NG_Htm1p_Pdi1P complex ER demanosylation (YKL004W_ERAD4A_sec_Mnl1p_Pdi1p_complex)
   H2O + YKL004W_M9_misf_G2 -> D-mannose + YKL004W_M9_misf_G3  (endoplasmic reticulum)

15978. YKL004W M9 GPImisfoldII (YKL004W_ERAD5B)
   YKL004W_M9_misf_G3 -> YKL004W_M9_misf_G4  (endoplasmic reticulum)

15979. YKL004W_M9_Survaliancecplx formation of misfoled protein_Yos9p_Hrd3p_Hrd1p_Usa1p_Der1p (YKL004W_ERADL_sec_Cue1p_Ubc6p_Ubc7p_Yos9p_Hrd1p_Hrd3p_Der1p_Usa1p_complex)
   YKL004W_M9_misf_G4 -> YKL004W_M9_misf_G5  (endoplasmic reticulum)

15980. YKL004W M9 cycle accumulation (YKL004W_cycle_accumulation)
   YKL004W_M9_misf -> YKL004W_M9_misf2  (endoplasmic reticulum)

15981. YKL004W M9 cycle accumulation sec acc kar2p complex (YKL004W_cycle_accumulation_sec_acc_Kar2p_complex)
   100 H2O + 100 ATP + YKL004W_M9_misf2 -> 100 H+ + 100 phosphate + 100 ADP + YKL004W_M9_misfolding_acc  (endoplasmic reticulum)

15982. YKL008C_Post_translation_PSTA_sec_RAC_complex
   YKL008C_peptide -> YKL008C_translocate_1  (cytoplasm)

15983. YKL008C_Post_translation_PSTA_sec_Ssa1_Ydj1_Snl1_complex
   H2O + ATP + YKL008C_translocate_1 -> H+ + phosphate + ADP + YKL008C_translocate_2  (cytoplasm)

15984. YKL008C_Post_translation_PSTA_sec_SEC61SEC63C_complex
   YKL008C_translocate_2 -> YKL008C_translocate_3  (cytoplasm)

15985. YKL008C_ERNG_NG_OSTC_complex ER N-glycosylation (YKL008C_ERNG_NG_sec_OSTC_complex)
   Glucose(3)Mannose(9)GlucoseNAc(2)-PP-dolichol + YKL008C -> dolichyl phosphate + YKL008C_G3M9  (endoplasmic reticulum)

15986. YKL008C_ERNG_FLI_NG_Cwh41p_complex ER Glycan trimming I (YKL008C_ERNG_FLI_NG_sec_Cwh41p_complex)
   H2O + YKL008C_G3M9 -> D-glucose + YKL008C_G2M9  (endoplasmic reticulum)

15987. YKL008C_ERNG_FLII_NG_Rot2p_complex ER Glycan trimming II (YKL008C_ERNG_FLII_NG_sec_Rot2p_complex)
   H2O + YKL008C_G2M9 -> D-glucose + YKL008C_G1M9  (endoplasmic reticulum)

15988. YKL008C_ERNG_FLIII_NG_Rot2p_complex ER Glycan trimming III (YKL008C_ERNG_FLIII_NG_sec_Rot2p_complex)
   H2O + YKL008C_G1M9 -> D-glucose + YKL008C_M9  (endoplasmic reticulum)

15989. YKL008C_ERNG_FLIV_NG_Mns1p_complex ER demanosylation I (YKL008C_ERNG_FLIV_NG_sec_Mns1p_complex)
   H2O + YKL008C_M9 -> D-mannose + YKL008C_M8  (endoplasmic reticulum)

15990. YKL008C_M8_COPII_TransM_ERGL1B_sec_Sec12p_Sar1p_Sec23p_Sec24p_Bet1p_Bos1p_complex Pre budding complex forming for soluble proteins (YKL008C_COPII_TransM_ERGL1B_sec_Sec12p_Sar1p_Sec23p_Sec24p_Bet1p_Bos1p_complex)
   H2O + GTP + YKL008C_M8 -> H+ + phosphate + GDP + YKL008C_M8_COP_coated  (endoplasmic reticulum)

15991. YKL008C M9 ERAD misfold sec Kar2p complex (YKL008C_misfold_ERAD_sec_Kar2p_complex)
   10 H2O + 10 ATP + YKL008C_M9 -> 10 H+ + 10 phosphate + 10 ADP + YKL008C_M9_misf  (endoplasmic reticulum)

15992. YKL008C M9 ERAD2B (YKL008C_ERAD2B)
   YKL008C_M9_misf -> YKL008C_M9_misf_G1  (endoplasmic reticulum)

15993. YKL008C_M9_ER demanosylation_s_ERAD3A_sec_Mns1p_complex (YKL008C_ERAD3A_sec_Mns1p_complex)
   H2O + YKL008C_M9_misf_G1 -> D-mannose + YKL008C_M9_misf_G2  (endoplasmic reticulum)

15994. YKL008C_M9_ERNG_FL_NG_Htm1p_Pdi1P complex ER demanosylation (YKL008C_ERAD4A_sec_Mnl1p_Pdi1p_complex)
   H2O + YKL008C_M9_misf_G2 -> D-mannose + YKL008C_M9_misf_G3  (endoplasmic reticulum)

15995. YKL008C M9 GPImisfoldII (YKL008C_ERAD5B)
   YKL008C_M9_misf_G3 -> YKL008C_M9_misf_G4  (endoplasmic reticulum)

15996. YKL008C M9 sec Cue1p Ubc6p Ubc7p Hrd1p Hrd3p Der1p complex (YKL008C_ERADM_sec_Cue1p_Ubc6p_Ubc7p_Hrd1p_Hrd3p_Der1p_complex)
   YKL008C_M9_misf_G4 -> YKL008C_M9_misf_G5  (endoplasmic reticulum)

15997. YKL008C M9 ERADM2 sec Cue1p Ubc6p Ubc7p Doa10p complex (YKL008C_ERADM2_sec_Cue1p_Ubc6p_Ubc7p_Doa10p_complex)
   YKL008C_M9_misf_G4 -> YKL008C_M9_misf_G5  (endoplasmic reticulum)

15998. YKL008C M9 cycle accumulation (YKL008C_cycle_accumulation)
   YKL008C_M9_misf -> YKL008C_M9_misf2  (endoplasmic reticulum)

15999. YKL008C M9 cycle accumulation sec acc kar2p complex (YKL008C_cycle_accumulation_sec_acc_Kar2p_complex)
   100 H2O + 100 ATP + YKL008C_M9_misf2 -> 100 H+ + 100 phosphate + 100 ADP + YKL008C_M9_misfolding_acc  (endoplasmic reticulum)

16000. YKL019W folding into c (YKL019W_folding_c)
   YKL019W_peptide -> YKL019W_folding  (cytoplasm)

16001. YKL019W Misfolding (YKL019W_misfold_c)
   YKL019W_folding -> YKL019W_misfolding  (cytoplasm)

16002. YKL019W Misfolding (YKL019W_degradation_misfolding_c)
   YKL019W_misfolding -> YKL019W_subunit  (cytoplasm)

16003. r_YKL019W_subunit_degradation
   410 H2O + 410 ATP + YKL019W_subunit -> 410 H+ + 410 phosphate + 21 L-glutamate + 9 L-methionine + 18 L-alanine + 10 L-glutamine + 410 ADP + 26 L-aspartate + 5 L-glycine + 14 L-arginine + 17 L-asparagine + 22 L-serine + 4 L-cysteine + 9 L-histidine + 22 L-isoleucine + 15 L-proline + 12 L-threonine + 11 L-tryptophan + 19 L-tyrosine + 39 L-leucine + 17 L-lysine + 13 L-phenylalanine + 14 L-valine  (cytoplasm)

16004. YKL024C folding into c (YKL024C_folding_c)
   YKL024C_peptide -> YKL024C_folding  (cytoplasm)

16005. YKL024C Misfolding (YKL024C_misfold_c)
   YKL024C_folding -> YKL024C_misfolding  (cytoplasm)

16006. YKL024C Misfolding (YKL024C_degradation_misfolding_c)
   YKL024C_misfolding -> YKL024C_subunit  (cytoplasm)

16007. r_YKL024C_subunit_degradation
   265 H2O + 265 ATP + YKL024C_subunit -> 265 H+ + 265 phosphate + 15 L-glutamate + 5 L-methionine + 12 L-alanine + 9 L-glutamine + 265 ADP + 16 L-aspartate + 13 L-glycine + 13 L-arginine + 6 L-asparagine + 16 L-serine + 4 L-cysteine + 2 L-histidine + 15 L-isoleucine + 7 L-proline + 9 L-threonine + 4 L-tyrosine + 15 L-leucine + 17 L-lysine + 12 L-phenylalanine + 15 L-valine  (cytoplasm)

16008. YKL035W folding into c (YKL035W_folding_c)
   YKL035W_peptide -> YKL035W_folding  (cytoplasm)

16009. YKL035W Misfolding (YKL035W_misfold_c)
   YKL035W_folding -> YKL035W_misfolding  (cytoplasm)

16010. YKL035W Misfolding (YKL035W_degradation_misfolding_c)
   YKL035W_misfolding -> YKL035W_subunit  (cytoplasm)

16011. r_YKL035W_subunit_degradation
   648 H2O + 648 ATP + YKL035W_subunit -> 648 H+ + 648 phosphate + 31 L-glutamate + 8 L-methionine + 23 L-alanine + 12 L-glutamine + 648 ADP + 31 L-aspartate + 30 L-glycine + 26 L-arginine + 33 L-asparagine + 39 L-serine + 4 L-cysteine + 16 L-histidine + 34 L-isoleucine + 21 L-proline + 29 L-threonine + 3 L-tryptophan + 11 L-tyrosine + 57 L-leucine + 35 L-lysine + 21 L-phenylalanine + 36 L-valine  (cytoplasm)

16012. YKL060C folding into c (YKL060C_folding_c)
   YKL060C_peptide -> YKL060C_folding  (cytoplasm)

16013. YKL060C Misfolding (YKL060C_misfold_c)
   YKL060C_folding -> YKL060C_misfolding  (cytoplasm)

16014. YKL060C Misfolding (YKL060C_degradation_misfolding_c)
   YKL060C_misfolding -> YKL060C_subunit  (cytoplasm)

16015. r_YKL060C_subunit_degradation
   466 H2O + 466 ATP + YKL060C_subunit -> 466 H+ + 466 phosphate + 31 L-glutamate + 9 L-methionine + 33 L-alanine + 9 L-glutamine + 466 ADP + 18 L-aspartate + 30 L-glycine + 10 L-arginine + 18 L-asparagine + 20 L-serine + 5 L-cysteine + 12 L-histidine + 23 L-isoleucine + 16 L-proline + 20 L-threonine + 3 L-tryptophan + 15 L-tyrosine + 24 L-leucine + 27 L-lysine + 15 L-phenylalanine + 22 L-valine  (cytoplasm)

16016. YKL067W folding into c (YKL067W_folding_c)
   YKL067W_peptide -> YKL067W_folding  (cytoplasm)

16017. YKL067W Misfolding (YKL067W_misfold_c)
   YKL067W_folding -> YKL067W_misfolding  (cytoplasm)

16018. YKL067W Misfolding (YKL067W_degradation_misfolding_c)
   YKL067W_misfolding -> YKL067W_subunit  (cytoplasm)

16019. r_YKL067W_subunit_degradation
   198 H2O + 198 ATP + YKL067W_subunit -> 198 H+ + 198 phosphate + 11 L-glutamate + 4 L-methionine + 9 L-alanine + 6 L-glutamine + 198 ADP + 9 L-aspartate + 14 L-glycine + 8 L-arginine + 4 L-asparagine + 11 L-serine + L-cysteine + 3 L-histidine + 9 L-isoleucine + 6 L-proline + 6 L-threonine + 4 L-tryptophan + 3 L-tyrosine + 12 L-leucine + 14 L-lysine + 7 L-phenylalanine + 13 L-valine  (cytoplasm)

16020. YKL069W folding into c (YKL069W_folding_c)
   YKL069W_peptide -> YKL069W_folding  (cytoplasm)

16021. YKL069W Misfolding (YKL069W_misfold_c)
   YKL069W_folding -> YKL069W_misfolding  (cytoplasm)

16022. YKL069W Misfolding (YKL069W_degradation_misfolding_c)
   YKL069W_misfolding -> YKL069W_subunit  (cytoplasm)

16023. r_YKL069W_subunit_degradation
   234 H2O + 234 ATP + YKL069W_subunit -> 234 H+ + 234 phosphate + 12 L-glutamate + 3 L-methionine + 11 L-alanine + 7 L-glutamine + 234 ADP + 11 L-aspartate + 15 L-glycine + 11 L-asparagine + 15 L-serine + 6 L-cysteine + 6 L-histidine + 13 L-isoleucine + 4 L-proline + 8 L-threonine + 3 L-tryptophan + 6 L-tyrosine + 16 L-leucine + 13 L-lysine + 7 L-phenylalanine + 14 L-valine  (cytoplasm)

16024. YKL080W_Post_translation_PSTA_sec_RAC_complex
   YKL080W_peptide -> YKL080W_translocate_1  (cytoplasm)

16025. YKL080W_Post_translation_PSTA_sec_Ssa1_Ydj1_Snl1_complex
   H2O + ATP + YKL080W_translocate_1 -> H+ + phosphate + ADP + YKL080W_translocate_2  (cytoplasm)

16026. YKL080W_Post_translation_PSTA_sec_SEC61SEC63C_complex
   YKL080W_translocate_2 -> YKL080W_translocate_3  (cytoplasm)

16027. YKL088W folding into c (YKL088W_folding_c)
   YKL088W_peptide -> YKL088W_folding  (cytoplasm)

16028. YKL088W Misfolding (YKL088W_misfold_c)
   YKL088W_folding -> YKL088W_misfolding  (cytoplasm)

16029. YKL088W Misfolding (YKL088W_degradation_misfolding_c)
   YKL088W_misfolding -> YKL088W_subunit  (cytoplasm)

16030. r_YKL088W_subunit_degradation
   742 H2O + 742 ATP + YKL088W_subunit -> 742 H+ + 742 phosphate + 62 L-glutamate + 13 L-methionine + 29 L-alanine + 41 L-glutamine + 742 ADP + 41 L-aspartate + 20 L-glycine + 24 L-arginine + 43 L-asparagine + 44 L-serine + 2 L-cysteine + 13 L-histidine + 39 L-isoleucine + 26 L-proline + 33 L-threonine + 5 L-tryptophan + 8 L-tyrosine + 35 L-leucine + 46 L-lysine + 18 L-phenylalanine + 30 L-valine  (cytoplasm)

16031. YKL094W_Post_translation_PSTA_sec_RAC_complex
   YKL094W_peptide -> YKL094W_translocate_1  (cytoplasm)

16032. YKL094W_Post_translation_PSTA_sec_Ssa1_Ydj1_Snl1_complex
   H2O + ATP + YKL094W_translocate_1 -> H+ + phosphate + ADP + YKL094W_translocate_2  (cytoplasm)

16033. YKL094W_Post_translation_PSTA_sec_SEC61SEC63C_complex
   YKL094W_translocate_2 -> YKL094W_translocate_3  (cytoplasm)

16034. YKL103C_Post_translation_PSTA_sec_RAC_complex
   YKL103C_peptide -> YKL103C_translocate_1  (cytoplasm)

16035. YKL103C_Post_translation_PSTA_sec_Ssa1_Ydj1_Snl1_complex
   H2O + ATP + YKL103C_translocate_1 -> H+ + phosphate + ADP + YKL103C_translocate_2  (cytoplasm)

16036. YKL103C_Post_translation_PSTA_sec_SEC61SEC63C_complex
   YKL103C_translocate_2 -> YKL103C_translocate_3  (cytoplasm)

16037. YKL103C_ERNG_NG_OSTC_complex ER N-glycosylation (YKL103C_ERNG_NG_sec_OSTC_complex)
   3 Glucose(3)Mannose(9)GlucoseNAc(2)-PP-dolichol + YKL103C -> 3 dolichyl phosphate + YKL103C_G3M9  (endoplasmic reticulum)

16038. YKL103C_ERNG_FLI_NG_Cwh41p_complex ER Glycan trimming I (YKL103C_ERNG_FLI_NG_sec_Cwh41p_complex)
   3 H2O + YKL103C_G3M9 -> 3 D-glucose + YKL103C_G2M9  (endoplasmic reticulum)

16039. YKL103C_ERNG_FLII_NG_Rot2p_complex ER Glycan trimming II (YKL103C_ERNG_FLII_NG_sec_Rot2p_complex)
   3 H2O + YKL103C_G2M9 -> 3 D-glucose + YKL103C_G1M9  (endoplasmic reticulum)

16040. YKL103C_ERNG_FLIII_NG_Rot2p_complex ER Glycan trimming III (YKL103C_ERNG_FLIII_NG_sec_Rot2p_complex)
   3 H2O + YKL103C_G1M9 -> 3 D-glucose + YKL103C_M9  (endoplasmic reticulum)

16041. YKL103C_ERNG_FLIV_NG_Mns1p_complex ER demanosylation I (YKL103C_ERNG_FLIV_NG_sec_Mns1p_complex)
   3 H2O + YKL103C_M9 -> 3 D-mannose + YKL103C_M8  (endoplasmic reticulum)

16042. YKL103C_M8_s_COPII_normal_ERGL1A_sec_Sec12p_Sar1p_Sec23p_Sec24p_Erv29p_Bet1p_Bos1p_complex Pre budding complex forming for soluble proteins (YKL103C_COPII_normal_ERGL1A_sec_Sec12p_Sar1p_Sec23p_Sec24p_Erv29p_Bet1p_Bos1p_complex)
   H2O + GTP + YKL103C_M8 -> H+ + phosphate + GDP + YKL103C_M8_COP_coated  (endoplasmic reticulum)

16043. YKL103C M9 ERAD misfold sec Kar2p complex (YKL103C_misfold_ERAD_sec_Kar2p_complex)
   13 H2O + 13 ATP + YKL103C_M9 -> 13 H+ + 13 phosphate + 13 ADP + YKL103C_M9_misf  (endoplasmic reticulum)

16044. YKL103C M9 ERAD2B (YKL103C_ERAD2B)
   YKL103C_M9_misf -> YKL103C_M9_misf_G1  (endoplasmic reticulum)

16045. YKL103C_M9_ER demanosylation_s_ERAD3A_sec_Mns1p_complex (YKL103C_ERAD3A_sec_Mns1p_complex)
   3 H2O + YKL103C_M9_misf_G1 -> 3 D-mannose + YKL103C_M9_misf_G2  (endoplasmic reticulum)

16046. YKL103C_M9_ERNG_FL_NG_Htm1p_Pdi1P complex ER demanosylation (YKL103C_ERAD4A_sec_Mnl1p_Pdi1p_complex)
   3 H2O + YKL103C_M9_misf_G2 -> 3 D-mannose + YKL103C_M9_misf_G3  (endoplasmic reticulum)

16047. YKL103C M9 GPImisfoldII (YKL103C_ERAD5B)
   YKL103C_M9_misf_G3 -> YKL103C_M9_misf_G4  (endoplasmic reticulum)

16048. YKL103C_M9_Survaliancecplx formation of misfoled protein_Yos9p_Hrd3p_Hrd1p_Usa1p_Der1p (YKL103C_ERADL_sec_Cue1p_Ubc6p_Ubc7p_Yos9p_Hrd1p_Hrd3p_Der1p_Usa1p_complex)
   YKL103C_M9_misf_G4 -> YKL103C_M9_misf_G5  (endoplasmic reticulum)

16049. YKL103C M9 cycle accumulation (YKL103C_cycle_accumulation)
   YKL103C_M9_misf -> YKL103C_M9_misf2  (endoplasmic reticulum)

16050. YKL103C M9 cycle accumulation sec acc kar2p complex (YKL103C_cycle_accumulation_sec_acc_Kar2p_complex)
   130 H2O + 130 ATP + YKL103C_M9_misf2 -> 130 H+ + 130 phosphate + 130 ADP + YKL103C_M9_misfolding_acc  (endoplasmic reticulum)

16051. YKL104C folding into c (YKL104C_folding_c)
   YKL104C_peptide -> YKL104C_folding  (cytoplasm)

16052. YKL104C Misfolding (YKL104C_misfold_c)
   YKL104C_folding -> YKL104C_misfolding  (cytoplasm)

16053. YKL104C Misfolding (YKL104C_degradation_misfolding_c)
   YKL104C_misfolding -> YKL104C_subunit  (cytoplasm)

16054. r_YKL104C_subunit_degradation
   932 H2O + 932 ATP + YKL104C_subunit -> 932 H+ + 932 phosphate + 53 L-glutamate + 12 L-methionine + 45 L-alanine + 27 L-glutamine + 932 ADP + 40 L-aspartate + 48 L-glycine + 36 L-arginine + 30 L-asparagine + 51 L-serine + 16 L-cysteine + 21 L-histidine + 53 L-isoleucine + 27 L-proline + 34 L-threonine + 4 L-tryptophan + 21 L-tyrosine + 76 L-leucine + 45 L-lysine + 27 L-phenylalanine + 52 L-valine  (cytoplasm)

16055. YKL127W folding into c (YKL127W_folding_c)
   YKL127W_peptide -> YKL127W_folding  (cytoplasm)

16056. YKL127W Misfolding (YKL127W_misfold_c)
   YKL127W_folding -> YKL127W_misfolding  (cytoplasm)

16057. YKL127W Misfolding (YKL127W_degradation_misfolding_c)
   YKL127W_misfolding -> YKL127W_subunit  (cytoplasm)

16058. r_YKL127W_subunit_degradation
   741 H2O + 741 ATP + YKL127W_subunit -> 741 H+ + 741 phosphate + 34 L-glutamate + 6 L-methionine + 41 L-alanine + 13 L-glutamine + 741 ADP + 34 L-aspartate + 54 L-glycine + 23 L-arginine + 27 L-asparagine + 34 L-serine + 7 L-cysteine + 10 L-histidine + 42 L-isoleucine + 30 L-proline + 31 L-threonine + 7 L-tryptophan + 24 L-tyrosine + 46 L-leucine + 44 L-lysine + 32 L-phenylalanine + 32 L-valine  (cytoplasm)

16059. YKL140W folding into c (YKL140W_folding_c)
   YKL140W_peptide -> YKL140W_folding  (cytoplasm)

16060. YKL140W Misfolding (YKL140W_misfold_c)
   YKL140W_folding -> YKL140W_misfolding  (cytoplasm)

16061. YKL140W Misfolding (YKL140W_degradation_misfolding_c)
   YKL140W_misfolding -> YKL140W_subunit  (cytoplasm)

16062. r_YKL140W_subunit_degradation
   712 H2O + 712 ATP + YKL140W_subunit -> 712 H+ + 712 phosphate + 26 L-glutamate + 12 L-methionine + 28 L-alanine + 16 L-glutamine + 712 ADP + 37 L-aspartate + 15 L-glycine + 24 L-arginine + 37 L-asparagine + 49 L-serine + 6 L-cysteine + 19 L-histidine + 48 L-isoleucine + 25 L-proline + 29 L-threonine + 9 L-tryptophan + 15 L-tyrosine + 55 L-leucine + 33 L-lysine + 34 L-phenylalanine + 32 L-valine  (cytoplasm)

16063. YKL146W_Post_translation_PSTA_sec_RAC_complex
   YKL146W_peptide -> YKL146W_translocate_1  (cytoplasm)

16064. YKL146W_Post_translation_PSTA_sec_Ssa1_Ydj1_Snl1_complex
   H2O + ATP + YKL146W_translocate_1 -> H+ + phosphate + ADP + YKL146W_translocate_2  (cytoplasm)

16065. YKL146W_Post_translation_PSTA_sec_SEC61SEC63C_complex
   YKL146W_translocate_2 -> YKL146W_translocate_3  (cytoplasm)

16066. YKL152C folding into c (YKL152C_folding_c)
   YKL152C_peptide -> YKL152C_folding  (cytoplasm)

16067. YKL152C Misfolding (YKL152C_misfold_c)
   YKL152C_folding -> YKL152C_misfolding  (cytoplasm)

16068. YKL152C Misfolding (YKL152C_degradation_misfolding_c)
   YKL152C_misfolding -> YKL152C_subunit  (cytoplasm)

16069. r_YKL152C_subunit_degradation
   321 H2O + 321 ATP + YKL152C_subunit -> 321 H+ + 321 phosphate + 17 L-glutamate + 3 L-methionine + 24 L-alanine + 8 L-glutamine + 321 ADP + 16 L-aspartate + 15 L-glycine + 12 L-arginine + 11 L-asparagine + 15 L-serine + 4 L-histidine + 11 L-isoleucine + 16 L-proline + 8 L-threonine + 5 L-tryptophan + 9 L-tyrosine + 28 L-leucine + 24 L-lysine + 6 L-phenylalanine + 16 L-valine  (cytoplasm)

16070. YKL165C signal peptide recognition (YKL165C_co_translation_TC_sec_SRPC_complex)
   YKL165C_peptide -> YKL165C_translocate_1  (cytoplasm)

16071. YKL165C signal peptide recognition (YKL165C_co_translation_TC_sec_SRC_complex)
   YKL165C_translocate_1 -> YKL165C_translocate_2  (cytoplasm)

16072. Biding of YKL165C-SRPC-SRC to the translocator SEC61C SRCPC and SRC dissociation (YKL165C_co_translation_TC_sec_SEC61C_complex)
   2 H2O + 2 GTP + YKL165C_translocate_2 -> H+ + 2 phosphate + 2 GDP + YKL165C_translocate_3  (cytoplasm)

16073. Biding of YKL165C-SRPC-SRC to the translocator SEC61C alternative SRCPC and SRC dissociation (YKL165C_co_translation_TC_sec_SSH1C_complex)
   2 H2O + 2 GTP + YKL165C_translocate_2 -> H+ + 2 phosphate + 2 GDP + YKL165C_translocate_3  (cytoplasm)

16074. YKL174C_Post_translation_PSTA_sec_RAC_complex
   YKL174C_peptide -> YKL174C_translocate_1  (cytoplasm)

16075. YKL174C_Post_translation_PSTA_sec_Ssa1_Ydj1_Snl1_complex
   H2O + ATP + YKL174C_translocate_1 -> H+ + phosphate + ADP + YKL174C_translocate_2  (cytoplasm)

16076. YKL174C_Post_translation_PSTA_sec_SEC61SEC63C_complex
   YKL174C_translocate_2 -> YKL174C_translocate_3  (cytoplasm)

16077. YKL181W folding into c (YKL181W_folding_c)
   YKL181W_peptide -> YKL181W_folding  (cytoplasm)

16078. YKL181W Misfolding (YKL181W_misfold_c)
   YKL181W_folding -> YKL181W_misfolding  (cytoplasm)

16079. YKL181W Misfolding (YKL181W_degradation_misfolding_c)
   YKL181W_misfolding -> YKL181W_subunit  (cytoplasm)

16080. r_YKL181W_subunit_degradation
   555 H2O + 555 ATP + YKL181W_subunit -> 555 H+ + 555 phosphate + 27 L-glutamate + 12 L-methionine + 30 L-alanine + 15 L-glutamine + 555 ADP + 35 L-aspartate + 32 L-glycine + 26 L-arginine + 18 L-asparagine + 33 L-serine + 8 L-cysteine + 12 L-histidine + 37 L-isoleucine + 15 L-proline + 17 L-threonine + L-tryptophan + 10 L-tyrosine + 35 L-leucine + 23 L-lysine + 10 L-phenylalanine + 32 L-valine  (cytoplasm)

16081. YKL182W folding into c (YKL182W_folding_c)
   YKL182W_peptide -> YKL182W_folding  (cytoplasm)

16082. YKL182W Misfolding (YKL182W_misfold_c)
   YKL182W_folding -> YKL182W_misfolding  (cytoplasm)

16083. YKL182W Misfolding (YKL182W_degradation_misfolding_c)
   YKL182W_misfolding -> YKL182W_subunit  (cytoplasm)

16084. r_YKL182W_subunit_degradation
   2666 H2O + 2666 ATP + YKL182W_subunit -> 2666 H+ + 2666 phosphate + 136 L-glutamate + 43 L-methionine + 128 L-alanine + 72 L-glutamine + 2666 ADP + 114 L-aspartate + 134 L-glycine + 73 L-arginine + 98 L-asparagine + 147 L-serine + 15 L-cysteine + 39 L-histidine + 136 L-isoleucine + 109 L-proline + 131 L-threonine + 23 L-tryptophan + 62 L-tyrosine + 179 L-leucine + 139 L-lysine + 112 L-phenylalanine + 162 L-valine  (cytoplasm)

16085. YKL184W folding into c (YKL184W_folding_c)
   YKL184W_peptide -> YKL184W_folding  (cytoplasm)

16086. YKL184W Misfolding (YKL184W_misfold_c)
   YKL184W_folding -> YKL184W_misfolding  (cytoplasm)

16087. YKL184W Misfolding (YKL184W_degradation_misfolding_c)
   YKL184W_misfolding -> YKL184W_subunit  (cytoplasm)

16088. r_YKL184W_subunit_degradation
   605 H2O + 605 ATP + YKL184W_subunit -> 605 H+ + 605 phosphate + 32 L-glutamate + 8 L-methionine + 35 L-alanine + 12 L-glutamine + 605 ADP + 30 L-aspartate + 25 L-glycine + 16 L-arginine + 26 L-asparagine + 33 L-serine + 11 L-cysteine + 12 L-histidine + 24 L-isoleucine + 18 L-proline + 27 L-threonine + 3 L-tryptophan + 20 L-tyrosine + 46 L-leucine + 31 L-lysine + 26 L-phenylalanine + 32 L-valine  (cytoplasm)

16089. YKL188C signal peptide recognition (YKL188C_co_translation_TC_sec_SRPC_complex)
   YKL188C_peptide -> YKL188C_translocate_1  (cytoplasm)

16090. YKL188C signal peptide recognition (YKL188C_co_translation_TC_sec_SRC_complex)
   YKL188C_translocate_1 -> YKL188C_translocate_2  (cytoplasm)

16091. Biding of YKL188C-SRPC-SRC to the translocator SEC61C SRCPC and SRC dissociation (YKL188C_co_translation_TC_sec_SEC61C_complex)
   2 H2O + 2 GTP + YKL188C_translocate_2 -> H+ + 2 phosphate + 2 GDP + YKL188C_translocate_3  (cytoplasm)

16092. Biding of YKL188C-SRPC-SRC to the translocator SEC61C alternative SRCPC and SRC dissociation (YKL188C_co_translation_TC_sec_SSH1C_complex)
   2 H2O + 2 GTP + YKL188C_translocate_2 -> H+ + 2 phosphate + 2 GDP + YKL188C_translocate_3  (cytoplasm)

16093. YKL188C_ERNG_NG_OSTC_complex ER N-glycosylation (YKL188C_ERNG_NG_sec_OSTC_complex)
   12 Glucose(3)Mannose(9)GlucoseNAc(2)-PP-dolichol + YKL188C -> 12 dolichyl phosphate + YKL188C_G3M9  (endoplasmic reticulum)